A KEGG organism pathway
Organism: Mycobacterium tuberculosis BT2 (Prokaryotes > Bacteria > Actinomycetota > Mycobacterium)
Projected from a reference pathway through KEGG orthologs, so not all of it need apply to this organism.

Reaction sequence 1:
Step 1: alpha-D-Galactose => alpha-D-Galactose 1-phosphate. ATP + alpha-D-Galactose <=> ADP + alpha-D-Galactose 1-phosphate (R01092, EC 2.7.1.6). Catalysed by galactokinase: HKBT2_0650.
Step 2: alpha-D-Galactose 1-phosphate <=> UDP-alpha-D-galactose. UDP-glucose + alpha-D-Galactose 1-phosphate <=> D-Glucose 1-phosphate + UDP-alpha-D-galactose (R00955, EC 2.7.7.12). Catalysed by UDPglucose--hexose-1-phosphate uridylyltransferase: HKBT2_0648.

Reaction sequence 2:
Step 1: UDP-glucose <=> UDP-alpha-D-galactose (R00291, EC 5.1.3.2). Catalysed by UDP-glucose 4-epimerase: galE2 (HKBT2_0523), galE1 (HKBT2_3843), HKBT2_3679.
Step 2: UDP-alpha-D-galactose <=> UDP-alpha-D-galactofuranose (R00505, EC 5.4.99.9). Catalysed by UDP-galactopyranose mutase: glf (HKBT2_4031).

Further reactions:
D-Tagatose 6-phosphate <=> D-Tagatose 1,6-bisphosphate. D-Tagatose 6-phosphate + ATP <=> D-Tagatose 1,6-bisphosphate + ADP (R03236, EC 2.7.1.11). Catalysed by 6-phosphofructokinase 2: pfkB (HKBT2_2143); ATP-dependent phosphofructokinase / diphosphate-dependent phosphofructokinase: pfkA (HKBT2_3167).
D-Tagatose 6-phosphate <=> D-Tagatose 1,6-bisphosphate. CTP + D-Tagatose 6-phosphate <=> CDP + D-Tagatose 1,6-bisphosphate (R03237, EC 2.7.1.11). Catalysed by 6-phosphofructokinase 2: pfkB.
D-Tagatose 6-phosphate <=> D-Tagatose 1,6-bisphosphate. UTP + D-Tagatose 6-phosphate <=> UDP + D-Tagatose 1,6-bisphosphate (R03238, EC 2.7.1.11). Catalysed by 6-phosphofructokinase 2: pfkB.
D-Tagatose 6-phosphate <=> D-Tagatose 1,6-bisphosphate. ITP + D-Tagatose 6-phosphate <=> IDP + D-Tagatose 1,6-bisphosphate (R03239, EC 2.7.1.11). Catalysed by 6-phosphofructokinase 2: pfkB.
alpha-D-Glucose <=> alpha-D-Glucose 6-phosphate. ATP + alpha-D-Glucose <=> ADP + alpha-D-Glucose 6-phosphate (R01786, EC 2.7.1.2). Catalysed by glucokinase: HKBT2_0683.
Sucrose => D-Glucose + D-Fructose. Sucrose + H2O <=> D-Fructose + D-Glucose (R00801, EC 3.2.1.20). Catalysed by alpha-glucosidase: aglA (HKBT2_2613).
D-Glucose 1-phosphate <=> UDP-glucose. UTP + D-Glucose 1-phosphate <=> Diphosphate + UDP-glucose (R00289, EC 2.7.7.9). Catalysed by UTP--glucose-1-phosphate uridylyltransferase: galU (HKBT2_1048).
D-Glucose 1-phosphate <=> alpha-D-Glucose 6-phosphate (R00959, EC 5.4.2.2). Catalysed by phosphoglucomutase: pgmA (HKBT2_3228).

The pathway described above: Galactose metabolism - Mycobacterium tuberculosis BT2
KEGG pathway mtuu00052
Class: Metabolism > Carbohydrate metabolism

Modules complete in this genome:
UDP-Gal biosynthesis, Gal => UDP-Gal (M00554)
UDP-Galf biosynthesis, UDP-Glc => UDP-Galf (M01004)
